Pichia pastoris (Schwebus/DTU_Biobuilders_2021): Propanoate metabolism
Organism: Komagataella pastoris
4 reactions and 2 genes.

1. propanoyl-CoA:oxaloacetate C-propanoyltransferase (r425)
   CoA_C21H36N7O16P3S + 2-Methylcitrate_C7H10O7 <=> Oxaloacetate_C4H4O5 + H2O_H2O + Propanoyl-CoA_C24H40N7O17P3S  (mitochondrion)
   Genes: PAS_chr1-1_0475

2. (2S,3R)-3-Hydroxybutane-1,2,3-tricarboxylate hydro-lyase (r952)
   (2S,3R)-3-Hydroxybutane-1,2,3-tricarboxylate_C7H10O7 <=> H2O_H2O + (Z)-But-2-ene-1,2,3-tricarboxylate_C7H8O6  (mitochondrion)

3. (2S,3R)-3-hydroxybutane-1,2,3-tricarboxylate pyruvate-lyase (r880)
   (2S,3R)-3-Hydroxybutane-1,2,3-tricarboxylate_C7H10O7 <=> Pyruvate_C3H4O3 + Succinate_C4H6O4  (mitochondrion)

4. 2-Hydroxybutane-1,2,3-tricarboxylate hydro-lyase (r946)
   2-Methylcitrate_C7H10O7 => H2O_H2O + (Z)-But-2-ene-1,2,3-tricarboxylate_C7H8O6  (mitochondrion)
   Genes: PAS_chr3_0510